Organism: Saccharomyces cerevisiae S288C
Source: YMDB

Proteins:
Probable 1-acyl-sn-glycerol-3-phosphate acyltransferase (SLC1, YDL052C, P33333); Glycerol-3-phosphate O-acyltransferase 1 (GPT1, YBL011W, P32784); Glycerol-3-phosphate O-acyltransferase 2 (GPT2, YKR067W, P36148); Lysophospholipid acyltransferase (ALE1, YOR175C, Q08548); CDP-diacylglycerol--glycerol-3-phosphate 3-phosphatidyltransferase (PGS1, YCL004W, P25578); Phosphatidate cytidylyltransferase (CDS1, YBR029C, P38221); Cardiolipin synthase (CRD1, YDL142C, Q07560); Lipase 5 (TGL5, YOR081C, Q12043); Lipase 4 (TGL4, YKR089C, P36165); Phosphatidylglycerophosphatase GEP4, mitochondrial (GEP4, YHR100C, P38812); Taz1p (N1NWI7); Cld1p (N1P9W4); Mitochondrial distribution and morphology protein 35 (MDM35, YKL053C-A, O60200); Mitochondrial distribution and morphology protein 10 (MDM10, YAL010C, P18409); Maintenance of mitochondrial morphology protein 1 (MMM1, YLL006W, P41800); Mitochondrial distribution and morphology protein 34 (MDM34, YGL219C, P53083); Phosphatidate cytidylyltransferase, mitochondrial (TAM41, YGR046W, P53230); Protein UPS1, mitochondrial (UPS1, YLR193C, Q05776); Lysophosphatidic acid:oleoyl-CoA acyltransferase 1 (LOA1, YPR139C, Q06508); Mitochondrial distribution and morphology protein 12 (MDM12, YOL009C, Q92328)

Metabolites:
Coenzyme A; Glycerol 3-phosphate; Pyrophosphate; LPA(16:0/0:0); Cytidine triphosphate; Palmityl-CoA; Dihydroxyacetone phosphate; Cytidine monophosphate; NADPH; NADP; hexadec-2-enoyl-CoA; palmitoyl-CoA; hydron; water; phosphate; PA(16:0/16:1(9Z)); CL(15:0/15:1(11Z)/15:1(11Z)/23:1(11Z)); 1-MLCL(0:0/16:0/16:0/16:0); 2-MLCL(16:0/16:0/16:0/0:0); CDP-DG(15:0/15:1(11Z)); CDP-DG(15:1(11Z)/23:1(11Z)); PA(15:0/15:1(11Z)); PGP(15:0/15:1(11Z)); PG(15:0/15:1(11Z)); Glycerone phosphate

Reactions of these enzymes among the pathway's metabolites:
1. PA(15:0/15:1(11Z)) + Hydrogen Ion + Cytidine triphosphate => Pyrophosphate + CDP-DG(15:0/15:1(11Z)); enzyme: Phosphatidate cytidylyltransferase (CDS1), Phosphatidate cytidylyltransferase, mitochondrial (TAM41)
2. CDP-DG(15:0/15:1(11Z)) + Glycerol 3-phosphate => PGP(15:0/15:1(11Z)) + Hydrogen Ion + Cytidine monophosphate; enzyme: CDP-diacylglycerol--glycerol-3-phosphate 3-phosphatidyltransferase (PGS1)
3. PGP(15:0/15:1(11Z)) + Water => Phosphate + PG(15:0/15:1(11Z)); enzyme: Phosphatidylglycerophosphatase GEP4, mitochondrial (GEP4)
4. PG(15:0/15:1(11Z)) + CDP-DG(15:1(11Z)/23:1(11Z)) => Cytidine monophosphate + Hydrogen Ion + CL(15:0/15:1(11Z)/15:1(11Z)/23:1(11Z)); enzyme: Cardiolipin synthase (CRD1)
5. CL(15:0/15:1(11Z)/15:1(11Z)/23:1(11Z)) => 1-MLCL(0:0/16:0/16:0/16:0); enzyme: Cld1p (N1P9W4)
6. 2-MLCL(16:0/16:0/16:0/0:0) => CL(15:0/15:1(11Z)/15:1(11Z)/23:1(11Z)); enzyme: Taz1p (N1NWI7)

Pathway: Cardiolipin Biosynthesis CL(15:0/15:1(11Z)/15:1(11Z)/23:1(11Z)) (PW011493)